Pentose and glucuronate interconversions in Escherichia coli EC4439
Subsystem of AGORA2 Escherichia coli EC4439, a genome-scale metabolic model of Escherichia coli EC4439, version 2.01. It holds 27 reactions and 43 genes.

1. arabinose-5-phosphate isomerase, EC 5.3.1.13
   D-ribulose 5-phosphate(2-) <-> D-Arabinose 5-phosphate  (cytosol)
   Genes: ECEC4439_RS06860 or ECEC4439_RS08645

2. L-Arabitol:NAD+ 1-oxidoreductase
   L-arabinitol + NAD+ <-> L-arabinose + H+ + NADH  (cytosol)
   Genes: WP_001186359.1

3. L-arabinitol:NADP oxidoreductase, EC 1.1.1.21
   L-arabinitol + NADP+ <-> L-arabinose + H+ + NADPH  (cytosol)
   Genes: WP_001186359.1

4. L-arabinose isomerase, EC 5.3.1.4
   L-arabinose <-> L-Ribulose  (cytosol)
   Genes: (ECEC4439_RS25110 or WP_000151715.1) or (ECEC4439_RS12990 or WP_001170658.1 or ECEC4439_RS13065 or ECEC4439_RS15455)

5. altronate hydrolase, EC 4.2.1.7
   D-Altronate -> 2-Dehydro-3-deoxy-D-gluconate + H2O  (cytosol)
   Genes: WP_001199352.1 or ECEC4439_RS07380

6. 2-dehydro-3-deoxygluconokinase, EC 2.7.1.178, 2.7.1.45
   2-Dehydro-3-deoxy-D-gluconate + ATP -> 2-Dehydro-3-deoxy-D-gluconate 6-phosphate + ADP + H+  (cytosol)
   Genes: ECEC4439_RS05240

7. 2-deoxy-D-gluconate 3-dehydrogenase
   2-Dehydro-3-deoxy-D-gluconate + NAD+ <-> 2,5-Diketo-3-deoxy-D-gluconate + H+ + NADH  (cytosol)
   Genes: WP_000603526.1 or ECEC4439_RS08650

8. 2-deoxy-D-gluconate 3-dehydrogenase
   2-Deoxy-D-gluconate + NAD+ <-> 3-Dehydro-2-deoxy-D-gluconate + H+ + NADH  (cytosol)
   Genes: ECEC4439_RS08650 or WP_000603526.1

9. D ribose aldose ketose isomerase
   D-ribose <-> D-ribulose  (cytosol)
   Genes: ECEC4439_RS17190

10. L-Galactono-1,4-lactone:oxygen 3-oxidoreductase
   L-Galactono-1,4-lactone + O2 <-> L-ascorbate + Hydrogen peroxide + H+  (cytosol)
   Genes: WP_000853959.1

11. D-Galactono-1,4-lactone hydroxyacylhydrolase
   gamma-D-Galactonolactone + H2O <-> D-Galactonate + H+  (cytosol)
   Genes: WP_000635546.1

12. ATP:D-galacturonate 1-phosphotransferase
   ATP + D-Galacturonate <-> ADP + D-Galacturonate 1-phosphate  (cytosol)
   Genes: WP_001295424.1

13. glucuronate isomerase (D-glucuronate), EC 5.3.1.12
   D-glucuronate <-> D-Fructuronate  (cytosol)
   Genes: ECEC4439_RS07375 or WP_000187445.1

14. Mannonate oxidoreductase, EC 1.1.1.57
   D-Mannonate + NAD+ <-> D-Fructuronate + H+ + NADH  (cytosol)
   Genes: (ECEC4439_RS01180 or ECEC4439_RS16035) or WP_000208194.1

15. glucuronate isomerase (D-galacturonate), EC 5.3.1.12
   D-Galacturonate <-> D-Tagaturonate  (cytosol)
   Genes: WP_000187445.1 or ECEC4439_RS07375

16. tagaturonate reductase, EC 1.1.1.58
   D-Altronate + NAD+ <-> H+ + NADH + D-Tagaturonate  (cytosol)
   Genes: WP_000854633.1 or ECEC4439_RS16150

17. 3-keto-L-gulonate 6-phosphate decarboxylase, EC 4.1.1.85
   3-keto-L-gulonate-6-phosphate + H+ -> CO2 + L-Xylulose 5-phosphate  (cytosol)
   Genes: ECEC4439_RS01680

18. L-ribulose-5-phosphate 3-epimerase, EC 5.1.3.22, 5.-.-.-
   L-Ribulose 5-phosphate <-> L-Xylulose 5-phosphate  (cytosol)
   Genes: 1005531.3.4014_38.peg

19. lacaldehyde reductase (R-propane-1,2-diol forming), EC 1.1.1.77
   H+ + (R)-lactaldehyde + NADH <-> (R)-propane-1,2-diol + NAD+  (cytosol)
   Genes: WP_000013588.1 or ECEC4439_RS08865

20. Lacaldehyde reductase (R-propane-1,2-diol forming), NADPH, EC 1.1.1.21
   H+ + (R)-lactaldehyde + NADPH <-> (R)-propane-1,2-diol + NADP+  (cytosol)
   Genes: WP_001186359.1

21. D-mannonate hydrolyase, EC 4.2.1.8
   D-Mannonate -> 2-Dehydro-3-deoxy-D-gluconate + H2O  (cytosol)
   Genes: WP_000438581.1 or ECEC4439_RS01185

22. ATP:D-ribulose-5-phosphate 1-phosphotransferase, EC 2.7.1.19
   ATP + D-ribulose 5-phosphate(2-) <-> ADP + H+ + D-Ribulose 1,5-bisphosphate  (cytosol)
   Genes: WP_001274677.1 or ECEC4439_RS00825

23. L-ribulose-phosphate 4-epimerase, EC 5.1.3.4
   L-Ribulose 5-phosphate <-> D-xylulose 5-phosphate(2-)  (cytosol)
   Genes: WP_000888654.1 or ECEC4439_RS25115

24. Rhamnulokinase, EC 2.7.1.5
   ATP + L-xylulose <-> ADP + H+ + L-Xylulose 1-phosphate  (cytosol)
   Genes: ECEC4439_RS03225 or WP_000144081.1

25. UDP-glucose 4,6-hydro-lyase (UDP-4-dehydro-6-deoxy-D-glucose-forming)
   UDPglucose <-> H2O + UDP-4-dehydro-6-deoxy-D-glucose  (cytosol)
   Genes: WP_000438581.1 or ECEC4439_RS01185

26. UDPglucoseNAD+ oxidoreductase, EC 1.1.1.22
   H2O + 2 NAD+ + UDPglucose <-> 3 H+ + 2 NADH + UDP-D-glucuronate  (cytosol)
   Genes: ECEC4439_RS13080 or WP_000704871.1

27. xylose isomerase, EC 5.3.1.5
   aldehydo-D-xylose <-> D-xylulose  (cytosol)
   Genes: (ECEC4439_RS05010 or WP_001149589.1) or (WP_000789986.1 or ECEC4439_RS02605)